One subsystem of AGORA2 Streptococcus agalactiae LMG 15090, a genome-scale metabolic model of Streptococcus agalactiae LMG 15090, version 2.01: 7 reactions and 6 genes.

- D-Erythrose 4-phosphate + Water + Nicotinamide adenine dinucleotide ⇌ 4-Phospho-D-erythronate + 2 proton + Nicotinamide adenine dinucleotide - reduced in the cytosol. Erythrose 4-phosphate dehydrogenase (EC 1.2.1.72), encoded by 1105276.3.438.peg.
- Glyceraldehyde 3-phosphate + L-glutamine + D-ribulose 5-phosphate(2-) → L-glutamate + 3 Water + proton + hydrogenphosphate + Pyridoxal 5-phosphate in the cytosol. Pyridoxine biosynthesis glutamine amidotransferase (EC 2.4.2.-), no gene assigned.
- L-glutamate + 2-Oxo-3-hydroxy-4-phosphobutanoate ⇌ 2-Oxoglutarate + O-Phospho-4-hydroxy-L-threonine in the cytosol. O-Phospho-4-hydroxy-L-threonine:2-oxoglutarate aminotransferase (EC 2.6.1.52), encoded by 1105276.3.1369.peg.
- Water + O-Phospho-4-hydroxy-L-threonine → 4-Hydroxy-L-threonine + hydrogenphosphate in the cytosol. 4-Hydroxy-L-threonine synthase (EC 4.2.3.1), encoded by WP_001029137.1 or SAG0086_RS116830.
- ATP + Pyridoxamine → ADP + proton + Pyridoxamine 5-phosphate in the cytosol. Pyridoxamine Kinase (EC 2.7.1.35), encoded by WP_001220328.1 or SAG0086_RS111195.
- ATP + Pyridoxal → ADP + proton + Pyridoxal 5-phosphate in the cytosol. Pyridoxal Kinase (EC 2.7.1.35), encoded by WP_001220328.1 or SAG0086_RS111195.
- ATP + Pyridoxine → ADP + proton + Pyridoxine 5-phosphate in the cytosol. Pyridoxine Kinase (EC 2.7.1.35), encoded by WP_001220328.1 or SAG0086_RS111195.

Genes: WP_001029137.1, SAG0086_RS116830, 1105276.3.438.peg, 1105276.3.1369.peg, WP_001220328.1, SAG0086_RS111195

Subsystem: Vitamin B6 metabolism